Sterol Biosynthesis in an organism or community that the file does not name
Subsystem of universe_draft (cdanielmachado/carveme), a genome-scale metabolic model of an organism or community that the file does not name. It holds 7 reactions.
The model file names no subsystems; reactions are grouped by the subsystem or pathway that their identifiers have in BiGG, VMH, KEGG or MetaCyc, so a group may be only a fragment of its pathway.

1. Hydroxymethylglutaryl CoA reductase, EC 1.1.1.34
   Coenzyme A + 2 Nicotinamide adenine dinucleotide phosphate + R Mevalonate ⇌ 2 H+ + 2 Nicotinamide adenine dinucleotide phosphate - reduced + Hydroxymethylglutaryl CoA C27H39N7O20P3S  (cytosol)

2. Mevalonate kinase  atp, EC 2.7.1.36
   ATP + R Mevalonate ⇌ ADP + H+ + R 5 Phosphomevalonate  (cytosol)

3. Mevalonate kinase  ctp, EC 2.7.1.36
   CTP + R Mevalonate ⇌ CDP + H+ + R 5 Phosphomevalonate  (cytosol)

4. Mevalonate kinase  gtp, EC 2.7.1.36
   GTP + R Mevalonate ⇌ GDP + H+ + R 5 Phosphomevalonate  (cytosol)

5. Mevalonate kinase  utp, EC 2.7.1.36
   UTP + R Mevalonate ⇌ H+ + UDP + R 5 Phosphomevalonate  (cytosol)

6. Phosphomevalonate kinase, EC 2.7.4.2
   ATP + R 5 Phosphomevalonate ⇌ ADP + R 5 Diphosphomevalonate  (cytosol)

7. Diphosphomevalonate decarboxylase, EC 4.1.1.33
   ATP + R 5 Diphosphomevalonate ⇌ ADP + CO2 + Isopentenyl diphosphate + Phosphate  (cytosol)